Achromobacter xylosoxidans GCA_001298935.1 (cristalzucsd/Achromobacter_xylosoxidans): Alternate Carbon Metabolism
Organism: Achromobacter xylosoxidans
169 reactions and 152 genes.
The model file names no subsystems; reactions are grouped by the subsystem or pathway that their identifiers have in BiGG, VMH, KEGG or MetaCyc, so a group may be only a fragment of its pathway.

reaction | equation | compartment | EC | gene rule | PMID
Phosphopentomutase | Alpha-D-Ribose 1-phosphate <-> Alpha-D-Ribose 5-phosphate | cytoplasm | 5.4.2.7, 5.4.2.2 | G_CUJ11392__46__1 or G_CUI88063__46__1 | -
Ribose 5-phosphate phosphatase | Alpha-D-Ribose 5-phosphate + H2O -> D-Ribose + Phosphate | cytoplasm | - | G_CUI56523__46__1 | -
Ribokinase | D-Ribose + ATP -> Alpha-D-Ribose 5-phosphate + H+ + ADP | cytoplasm | 2.7.1.15 | G_CUI48760__46__1 | -
Arabinose-5-phosphate isomerase | D-Ribulose 5-phosphate <-> D-Arabinose 5-phosphate | cytoplasm | 5.3.1.13 | G_CUJ34654__46__1 | -
Aldehyde dehydrogenase (acetaldehyde, NADP) | NADP+ + H2O + Acetaldehyde -> Acetate + 2 H+ + NADPH | cytoplasm | 1.2.1.4, 1.2.1.-, 1.2.1.5 | G_CUJ15133__46__1 or G_CUJ60207__46__1 or G_CUI86206__46__1 or G_CUI67846__46__1 or G_CUJ48466__46__1 | -
L-rhamnose isomerase | L-Rhamnose <-> L-Rhamnulose | cytoplasm | 5.3.1.14 | - | -
Rhamnulokinase | ATP + L-Rhamnulose -> H+ + ADP + L-Rhamnulose 1-phosphate | cytoplasm | 2.7.1.5 | - | -
Rhamnulose-1-phosphate aldolase | L-Rhamnulose 1-phosphate <-> Dihydroxyacetone phosphate + L-Lactaldehyde | cytoplasm | 4.1.2.19 | G_CUJ16356__46__1 | -
Tagatose-bisphosphate aldolase | D-Tagatose 1,6-biphosphate <-> Dihydroxyacetone phosphate + Glyceraldehyde 3-phosphate | cytoplasm | 4.1.2.40 | G_CUJ44423__46__1 | -
Glycerol-3-phosphate dehydrogenase (NADP) | Glycerol 3-phosphate + NADP+ <-> Dihydroxyacetone phosphate + H+ + NADPH | cytoplasm | 1.1.1.94 | G_CUJ33632__46__1 | -
Alkaline phosphatase | Dihydroxyacetone phosphate + H2O -> Phosphate + Dihydroxyacetone | cytoplasm | 3.1.3.2, 3.1.3.1 | G_CUJ10016__46__1 | -
Dihydroxyacetone phosphotransferase | Phosphoenolpyruvate + Dihydroxyacetone -> Dihydroxyacetone phosphate + Pyruvate | cytoplasm | 2.7.1.121 | G_CUJ21353__46__1 | -
L-fuculose 1-phosphate aldolase | L-Fuculose 1-phosphate <-> Dihydroxyacetone phosphate + L-Lactaldehyde | cytoplasm | 4.1.2.17 | G_CUJ32939__46__1 | -
Lacaldehyde reductase (S-propane-1,2-diol forming) | H+ + L-Lactaldehyde + NADH <-> NAD+ + (S)-Propane-1,2-diol | cytoplasm | 1.1.1.77 | G_CUJ48466__46__1 | -
Lactaldehyde dehydrogenase | NAD+ + L-Lactaldehyde + H2O -> 2 H+ + L-Lactate + NADH | cytoplasm | 1.2.1.22 | G_CUJ64221__46__1 or G_CUJ59402__46__1 or G_CUJ59402__46__1 or G_CUJ59402__46__1 or G_CUI30441__46__1 or G_CUJ21021__46__1 or G_CUI91832__46__1 or G_CUJ48445__46__1 | -
2-keto-3-deoxy-L-rhamnonate aldolase | 2-dehydro-3-deoxy-L-rhamnonate <-> L-Lactaldehyde + Pyruvate | cytoplasm | - | G_CUJ06072__46__1 | -
Lacaldehyde reductase (S-propane-1,2-diol forming) | H+ + L-Lactaldehyde + NADPH -> NADP+ + (S)-Propane-1,2-diol | cytoplasm | - | G_CUJ43664__46__1 or G_CUI68741__46__1 | -
Methylisocitrate lyase | Methylisocitrate <-> Succinate + Pyruvate | cytoplasm | 4.1.3.30 | G_CUI33718__46__1 or G_CUI33718__46__1 | -
2-dehydro-3-deoxy-D-arabinonate Aldolase | 2-dehydro-3-deoxy-D-arabinonate <-> Pyruvate + Glycolaldehyde | cytoplasm | - | G_CUJ62726__46__1 | -
2-dehydro-3-deoxy-6-phosphogalactonate aldolase | 2-Dehydro-3-deoxy-D-galactonate 6-phosphate <-> Glyceraldehyde 3-phosphate + Pyruvate | cytoplasm | 4.1.2.21, 4.1.2.55 | G_CUI92105__46__1 | -
Glyceraldehyde-3-phosphate phosphatase | Glyceraldehyde 3-phosphate + H2O -> D-Glyceraldehyde + Phosphate | cytoplasm | - | G_CUI56523__46__1 | -
Alcohol dehydrogenase (glycerol) | D-Glyceraldehyde + H+ + NADH <-> NAD+ + Glycerol | cytoplasm | 1.1.1.72, 1.1.1.21 | G_CUJ43664__46__1 | -
Glycerol kinase | ATP + Glycerol -> H+ + Glycerol 3-phosphate + ADP | cytoplasm | 2.7.1.30 | G_CUJ67447__46__1 or G_CUJ03467__46__1 | -
Glycerol-3-phosphatase | Glycerol 3-phosphate + H2O -> Phosphate + Glycerol | cytoplasm | 3.1.3.2, 3.1.3.21 | G_CUJ10016__46__1 | -
Glycerol dehydrogenase | NAD+ + Glycerol -> H+ + Dihydroxyacetone + NADH | cytoplasm | 1.1.1.6 | G_CUJ12868__46__1 | -
Propanoyl-CoA: succinate CoA-transferase | Propanoyl-CoA + Succinate -> Propionate (n-C3:0) + Succinyl-CoA | cytoplasm | 2.8.3.1 | G_CUJ41578__46__1 | -
Acetate-CoA ligase (ADP-forming) | ATP + Propionate (n-C3:0) + CoA -> ADP + Phosphate + Propanoyl-CoA | cytoplasm | 6.2.1.13 | G_CUI34876__46__1 | -
Phosphate acetyltransferase | Phosphate + Propanoyl-CoA -> Propanoyl phosphate + CoA | cytoplasm | 2.3.1.8, 2.3.1.222 | G_CUI58952__46__1 or G_CUJ45234__46__1 | -
Propionate kinase | Propanoyl phosphate + ADP <-> ATP + Propionate (n-C3:0) | cytoplasm | 2.7.2.15 | G_CUJ45268__46__1 | -
Propanoyl-CoA:NADP+ 2-oxidoreductase | Propanoyl-CoA + NADP+ <-> H+ + NADPH + Propenoyl-CoA | cytoplasm | 1.3.1.-, 1.3.1.84 | G_CUJ43664__46__1 | -
2-methylcitrate synthase | Propanoyl-CoA + H2O + Oxaloacetate -> H+ + 2-Methylcitrate + CoA | cytoplasm | 2.3.3.5 | G_CUI33743__46__1 | -
2-methylcitrate dehydratase | 2-Methylcitrate -> Cis-2-Methylaconitate + H2O | cytoplasm | 4.2.1.79 | G_CUI33766__46__1 | -
2-methylisocitrate dehydratase | Cis-2-Methylaconitate + H2O <-> Methylisocitrate | cytoplasm | 4.2.1.99 | G_CUI33766__46__1 or G_CUI90564__46__1 or G_CUI90564__46__1 | -
D-mannonate hydrolyase | D-Mannonate -> 2-Dehydro-3-deoxy-D-gluconate + H2O | cytoplasm | 4.2.1.8 | G_CUJ67051__46__1 | -
2-dehydro-3-deoxygluconokinase | 2-Dehydro-3-deoxy-D-gluconate + ATP -> H+ + ADP + 2-Dehydro-3-deoxy-D-gluconate 6-phosphate | cytoplasm | 2.7.1.45, 2.7.1.178 | G_CUI47256__46__1 | -
Phosphomannomutase | D-Mannose 1-phosphate <-> D-Mannose 6-phosphate | cytoplasm | 5.4.2.8 | G_CUJ11392__46__1 or G_CUI88063__46__1 | -
Mannose-6-phosphate isomerase | D-Mannose 6-phosphate <-> D-Fructose 6-phosphate | cytoplasm | 5.3.1.8 | G_CUJ21987__46__1 or G_CUJ11273__46__1 | -
Sorbitol-6-phosphate dehydrogenase | NAD+ + D-Sorbitol 6-phosphate <-> H+ + D-Fructose 6-phosphate + NADH | cytoplasm | 1.1.1.140 | G_CUJ12797__46__1 | -
Allulose 6-phosphate epimerase | Allulose 6-phosphate <-> D-Fructose 6-phosphate | cytoplasm | 5.1.3.- | G_CUJ59552__46__1 | -
D-fructose 6-phosphate phosphatase | H2O + D-Fructose 6-phosphate -> D-Fructose + Phosphate | cytoplasm | - | G_CUI56523__46__1 | -
Xylose isomerase | D-Glucose <-> D-Fructose | cytoplasm | 5.3.1.5 | - | -
Hexokinase (D-fructose:ATP) | D-Fructose + ATP -> H+ + ADP + D-Fructose 6-phosphate | cytoplasm | 2.7.1.1, 2.7.1.4 | - | -
Mannose 6-phosphate phosphatase | H2O + D-Mannose 6-phosphate -> Phosphate + D-Mannose | cytoplasm | - | G_CUI56523__46__1 | -
UDPglucose 4-epimerase | UDPglucose <-> UDPgalactose | cytoplasm | 5.1.3.2 | G_CUJ11443__46__1 or G_CUI87789__46__1 or G_CUI91805__46__1 | -
Phosphoglycolate phosphatase | 2-Phosphoglycolate + H2O -> Glycolate + Phosphate | cytoplasm | 3.1.3.18 | G_CUJ59531__46__1 | -
Glycolate oxidase | Glycolate + 2-Demethylmenaquinone 8 -> Glyoxylate + 2-Demethylmenaquinol 8 | cytoplasm | - | G_CUI27427__46__1 and G_CUI27476__46__1 and G_CUI27452__46__1 | -
Glycolate oxidase | Glycolate + Ubiquinone-8 -> Glyoxylate + Ubiquinol-8 | cytoplasm | - | G_CUI27427__46__1 and G_CUI27476__46__1 and G_CUI27452__46__1 | -
Adenosine hydrolase | Adenosine + H2O -> D-Ribose + Adenine | cytoplasm | 3.2.2.8, 3.2.2.7, 3.2.2.1 | G_CUJ31243__46__1 | -
Phosphoglucomutase | D-Glucose 1-phosphate <-> D-Glucose 6-phosphate | cytoplasm | 5.4.2.2, 5.4.2.8, 5.4.2.5 | G_CUJ11392__46__1 or G_CUI88063__46__1 | -
Fructose-1-phosphate kinase | D-Fructose 1-phosphate + ATP -> H+ + ADP + D-Fructose 1,6-bisphosphate | cytoplasm | 2.7.1.56 | - | -
Trehalose-phosphatase | H2O + Alpha,alpha'-Trehalose 6-phosphate -> Phosphate + Trehalose | cytoplasm | 3.1.3.12 | G_CUJ45268__46__1 | -
2,5-diketo-D-gluconate reductase | H+ + 2,5-diketo-D-gluconate + NADPH -> 2-Dehydro-L-gulonate + NADP+ | cytoplasm | - | G_CUI83745__46__1 or G_CUJ22250__46__1 | -
2-Dehydro-L-gulonate reductase to gluconate (NADPH) | H+ + 2-Dehydro-L-gulonate + NADPH -> D-Gluconate + NADP+ | cytoplasm | - | G_CUI97465__46__1 | -
Gluconokinase | ATP + D-Gluconate -> H+ + ADP + 6-Phospho-D-gluconate | cytoplasm | 2.7.1.12 | - | -
Phosphogluconate phosphatase | 6-Phospho-D-gluconate + H2O -> Phosphate + D-Gluconate | cytoplasm | - | G_CUI82037__46__1 | -
5-keto-D-gluconate 5-reductase | NAD+ + D-Gluconate <-> H+ + 5-Dehydro-D-gluconate + NADH | cytoplasm | - | G_CUJ53898__46__1 or G_CUI42855__46__1 | -
5-dehydro-D-gluconate reductase | H+ + 5-Dehydro-D-gluconate + NADPH -> D-Gluconate + NADP+ | cytoplasm | 1.1.1.69 | G_CUJ53898__46__1 | -
L-indonate 5-dehydrogenase (NADP) | H+ + 5-Dehydro-D-gluconate + NADPH -> L-Idonate + NADP+ | cytoplasm | 1.1.1.264 | G_CUJ66985__46__1 | -
L-idonate 5-dehydrogenase | H+ + 5-Dehydro-D-gluconate + NADH <-> L-Idonate + NAD+ | cytoplasm | 1.1.1.264, 1.1.1.366 | G_CUJ66985__46__1 | -
2-Dehydro-L-gulonate reductase to gluconate (NADH) | H+ + 2-Dehydro-L-gulonate + NADH -> NAD+ + D-Gluconate | cytoplasm | - | G_CUI97465__46__1 | -
2-dehydro-L-gulonate reductase (NADPH) | H+ + 2-Dehydro-L-gulonate + NADPH -> L-Idonate + NADP+ | cytoplasm | - | G_CUI97465__46__1 | -
2-dehydro-L-gulonate reductase (NADH) | H+ + 2-Dehydro-L-gulonate + NADH -> L-Idonate + NAD+ | cytoplasm | - | G_CUI97465__46__1 | -
L-arabinose isomerase | L-Arabinose <-> L-Ribulose | cytoplasm | 5.3.1.4, 5.3.1.5 | - | -
L-ribulokinase (L-ribulose) | ATP + L-Ribulose -> H+ + ADP + L-Ribulose 5-phosphate | cytoplasm | 2.7.1.16 | - | -
L-ascorbate 6-phosphate lactonase | L-ascorbate-6-phosphate + H2O -> 3-keto-L-gulonate-6-phosphate + H+ | cytoplasm | 3.1.1.- | - | -
3-keto-L-gulonate 6-phosphate decarboxylase | 3-keto-L-gulonate-6-phosphate + H+ -> L-Xylulose 5-phosphate + CO2 | cytoplasm | 4.1.1.85 | - | -
L-xylulose 5-phosphate 3-epimerase | L-Xylulose 5-phosphate -> L-Ribulose 5-phosphate | cytoplasm | 5.-.-.-, 5.1.3.22 | - | -
2-hydroxy-6-ketonona-2,4-dienedioic acid hydrolase | H2O + 2-Hydroxy-6-oxonona-2,4-diene-1,9-dioate -> H+ + Succinate + 2-Oxopent-4-enoate | cytoplasm | 3.7.1.14 | G_CUJ31729__46__1 | -
2-oxopent-4-enoate hydratase | H2O + 2-Oxopent-4-enoate -> 4-Hydroxy-2-oxopentanoate | cytoplasm | 4.2.1.80 | G_CUI65081__46__1 or G_CUJ06042__46__1 | -
2-O-alpha-mannosyl-6-phosphate-D-glycerate hydrolase | 2(alpha-D-Mannosyl-6-phosphate)-D-glycerate + H2O -> (R)-Glycerate + D-Mannose 6-phosphate | cytoplasm | 3.2.1.170 | G_CUI86753__46__1 | -
Tartronate semialdehyde reductase | H+ + 2-Hydroxy-3-oxopropanoate + NADH <-> NAD+ + (R)-Glycerate | cytoplasm | 1.1.1.60 | G_CUJ55481__46__1 | -
N-acetylmannosamine 6-phosphate epimerase | N-Acetyl-D-mannosamine 6-phosphate <-> N-Acetyl-D-glucosamine 6-phosphate | cytoplasm | 5.1.3.9 | G_CUJ60517__46__1 | -
N-acetylglucosamine-6-phosphate deacetylase | N-Acetyl-D-glucosamine 6-phosphate + H2O -> Acetate + D-Glucosamine 6-phosphate | cytoplasm | 3.5.1.25 | - | -
Glucosamine-6-phosphate deaminase | H2O + D-Glucosamine 6-phosphate -> Ammonium + D-Fructose 6-phosphate | cytoplasm | 3.5.99.6 | - | -
Taurine dioxygenase | 2-Oxoglutarate + O2 + Taurine -> H+ + Sulfite + Aminoacetaldehyde + Succinate + CO2 | cytoplasm | 1.14.11.17 | G_CUJ47818__46__1 | -
Maltodextrin glucosidase (maltotriose) | H2O + Maltotriose -> Maltose + D-Glucose | cytoplasm | 3.2.1.20 | G_CUI50748__46__1 | -
D-glucose O-acetyltransferase | Acetyl-CoA + D-Glucose <-> 6-Acetyl-D-glucose + CoA | cytoplasm | 2.3.1.79 | G_CUI73355__46__1 | -
Amylomaltase (maltopentaose) | Maltose + Maltopentaose -> D-Glucose + Maltohexaose | cytoplasm | 2.4.1.25 | G_CUJ13978__46__1 | -
Maltodextrin glucosidase (maltohexaose) | Maltohexaose + H2O -> D-Glucose + Maltopentaose | cytoplasm | 3.2.1.20 | G_CUI50748__46__1 | -
Maltodextrin glucosidase (maltopentaose) | Maltopentaose + H2O -> D-Glucose + Maltotetraose | cytoplasm | 3.2.1.20, 3.2.1.74 | G_CUI50748__46__1 | -
Amylomaltase (maltotetraose) | Maltose + Maltotetraose -> D-Glucose + Maltopentaose | cytoplasm | 2.4.1.25 | G_CUJ13978__46__1 | -
Amylomaltase (maltohexaose) | Maltose + Maltohexaose -> D-Glucose + Maltoheptaose | cytoplasm | 2.4.1.25 | G_CUJ13978__46__1 | -
Maltodextrin glucosidase (maltoheptaose) | H2O + Maltoheptaose -> D-Glucose + Maltohexaose | cytoplasm | 3.2.1.20 | G_CUI50748__46__1 | -
Amylomaltase (maltotriose) | Maltose + Maltotriose -> D-Glucose + Maltotetraose | cytoplasm | 2.4.1.25 | G_CUJ13978__46__1 | -
Maltose O-acetyltransferase | Acetyl-CoA + Maltose <-> Acetyl-maltose + CoA | cytoplasm | 2.3.1.79 | G_CUI73355__46__1 | -
N-Acetylneuraminate lyase | N-Acetylneuraminate -> N-Acetyl-D-mannosamine + Pyruvate | cytoplasm | 4.1.3.3 | G_CUJ62726__46__1 | -
Malate decarboxylating oxidoreductase (decarboxylating) | NAD+ + D-Malate -> Pyruvate + NADH + CO2 | cytoplasm | 1.1.1.83 | G_CUJ64858__46__1 | -
UDPgalactose pyrophosphohydrolase | H2O + UDPgalactose -> Alpha-D-Galactose 1-phosphate + 2 H+ + UMP | periplasm | 3.6.1.45 | G_CUJ50057__46__1 | -
UDP-N-acetyl-D-glucosamine pyrophosphohydrolase (periplasm) | H2O + UDP-N-acetyl-D-glucosamine -> 2 H+ + N-Acetyl-D-glucosamine 1-phosphate + UMP | periplasm | 3.6.1.45 | G_CUJ50057__46__1 | -
UDP-N-acetyl-D-galactosamine pyrophosphohydrolase (periplasm) | H2O + UDP-N-acetyl-D-galactosamine -> 2 H+ + N-Acetyl-D-galactosamine 1-phosphate + UMP | periplasm | 3.6.1.45 | G_CUJ50057__46__1 | -
UDP-D-glucuronate pyrophosphohydrolase (periplasm) | H2O + UDP-D-glucuronate -> 2 H+ + D-Glucuronate 1-phosphate + UMP | periplasm | - | G_CUJ50057__46__1 | -
Ribose 1-phosphokinase | Alpha-D-Ribose 1-phosphate + ATP -> H+ + D-Ribose 1,5-bisphosphate + ADP | cytoplasm | - | - | -
3-keto-L-gulonate kinase | ATP + 3-Dehydro-L-gulonate -> 3-keto-L-gulonate-6-phosphate + H+ + ADP | cytoplasm | 2.7.1.53 | G_CUJ67447__46__1 | -
Allose kinase | D-Allose + ATP -> H+ + ADP + D-Allose 6-phosphate | cytoplasm | 2.7.1.55 | G_CUI50264__46__1 | -
Allose 6-phosphate isomerase | D-Allose 6-phosphate <-> Allulose 6-phosphate | cytoplasm | 5.3.1.6 | G_CUJ69044__46__1 | -
Methylmalonyl-CoA decarboxylase | H+ + (S)-Methylmalonyl-CoA -> Propanoyl-CoA + CO2 | cytoplasm | 4.1.1.9, 4.1.1.41 | G_CUJ70164__46__1 | -
Glycerol 2-phosphate phosphatase (periplasmic) | H2O + Glycerol 2-phosphate -> Glycerol + Phosphate | periplasm | 3.1.3.19 | G_CUI29385__46__1 | -
Aldehyde dehydrogenase (propanal, NADP) | NADP+ + H2O + Propanal -> 2 H+ + Propionate (n-C3:0) + NADPH | cytoplasm | - | G_CUJ15133__46__1 or G_CUI86206__46__1 or G_CUJ59402__46__1 or G_CUJ59402__46__1 or G_CUJ59402__46__1 or G_CUI30441__46__1 or G_CUJ21021__46__1 or G_CUJ27291__46__1 or G_CUI91832__46__1 or G_CUJ48445__46__1 | -
2-Oxobutanoate formate lyase | 2-Oxobutanoate + CoA -> Propanoyl-CoA + Formate | cytoplasm | 2.3.1.54 | - | -
Formyl-CoA Transferase | Oxalate + Formyl-CoA(4-) <-> Oxalyl-CoA + Formate | cytoplasm | 2.8.3.16 | G_CUJ60572__46__1 | -
Oxalyl-CoA decarboxylase | H+ + Oxalyl-CoA -> Formyl-CoA(4-) + CO2 | cytoplasm | 4.1.1.8 | G_CUI51110__46__1 | -
6-phospho-beta-glucosidase | 6-Phospho-beta-D-glucosyl-(1,4)-D-glucose + H2O -> D-Glucose + D-Glucose 6-phosphate | cytoplasm | - | - | -
D(-)-tartrate dehydratase | D-tartrate -> H2O + Oxaloacetate | cytoplasm | 4.2.1.81 | G_CUI49404__46__1 | -
L-galactonate oxidoreductase | NAD+ + L-Galactonate -> H+ + D-Tagaturonate + NADH | cytoplasm | 1.1.1. | G_CUJ43664__46__1 or G_CUJ66985__46__1 or G_CUI68741__46__1 | -
L-xylulokinase | ATP + L-Xylulose -> H+ + L-Xylulose 5-phosphate + ADP | cytoplasm | 2.7.1.53 | G_CUJ67447__46__1 | -
3,5-cyclic-nucleotide phosphodiesterase | Cyclic diguanosine monophosphate + H2O -> H+ + 5-Phosphoguanylyl(3->5)guanosine | cytoplasm | - | G_CUI89569__46__1 or G_CUJ25491__46__1 or G_CUI82427__46__1 or G_CUJ67989__46__1 | -
Aldehyde dehydrogenase (phenylacetaldehyde, NAD) | NAD+ + Phenylacetaldehyde + H2O <-> 2 H+ + Phenylacetic acid + NADH | cytoplasm | 1.2.1.5, 1.2.1.39 | G_CUJ65003__46__1 | -
Phenylacetate-CoA ligase | Phenylacetic acid + ATP + CoA -> Phenylacetyl-CoA + Diphosphate + AMP | cytoplasm | 6.2.1.30 | G_CUI30366__46__1 | -
Phenylacetyl-CoA thioesterase | Phenylacetyl-CoA + H2O -> H+ + Phenylacetic acid + CoA | cytoplasm | - | G_CUI30391__46__1 | -
Ring 1,2-phenylacetyl-CoA epoxidase (NADPH) | H+ + Phenylacetyl-CoA + O2 + NADPH -> NADP+ + H2O + Ring 1,2-epoxyphenylacetyl-CoA | cytoplasm | - | G_CUI30558__46__1 | -
Ring 1,2-epoxyphenylacetyl-CoA isomerase (oxepin-CoA forming) | Ring 1,2-epoxyphenylacetyl-CoA <-> 2-oxepin-2(3H)-ylideneacetyl-CoA | cytoplasm | - | G_CUI30413__46__1 | -
Oxepin-CoA hydrolase/ 3-oxo-5,6-dehydrosuberyl-CoA semialdehyde dehydrogenase (NADP+) | NADP+ + 2 H2O + 2-oxepin-2(3H)-ylideneacetyl-CoA -> 2 H+ + 3-oxo-5,6-dehydrosuberyl-CoA + NADPH | cytoplasm | - | G_CUJ11534__46__1 | -
3-oxo-5,6-dehydrosuberyl-CoA thiolase | 3-oxo-5,6-dehydrosuberyl-CoA + CoA -> Acetyl-CoA + 2,3-dehydroadipyl-CoA | cytoplasm | 2.3.1.223 | G_CUI30413__46__1 and G_CUJ05170__46__1 | -
2,3-dehydroadipyl-CoA hydratase | H2O + 2,3-dehydroadipyl-CoA <-> (3S)-3-Hydroxyadipyl-CoA | cytoplasm | 4.2.1.17 | G_CUJ60483__46__1 or G_CUJ60500__46__1 or G_CUJ72751__46__1 or G_CUI49438__46__1 or G_CUI48903__46__1 or G_CUJ25658__46__1 or G_CUI67095__46__1 or G_CUJ72377__46__1 or G_CUJ02491__46__1 or G_CUJ10820__46__1 or G_CUJ10368__46__1 or G_CUJ43599__46__1 | -
3-hydroxyadipyl-CoA dehydrogenase (NAD+) | NAD+ + (3S)-3-Hydroxyadipyl-CoA <-> H+ + 3-Oxoadipyl-CoA + NADH | cytoplasm | 1.1.1.35, 1.1.1.157 | G_CUJ12826__46__1 or G_CUJ31559__46__1 or G_CUJ60587__46__1 or G_CUJ25379__46__1 or G_CUJ10769__46__1 or G_CUJ69576__46__1 | -
Acetyl-CoA:acetoacetyl-CoA transferase | Acetyl-CoA + Acetoacetate -> Acetate + Acetoacetyl-CoA | cytoplasm | 2.8.3.9, 2.8.3.8 | G_CUI34534__46__1 and G_CUI34504__46__1 | -
Acetyl-CoA:butyrate-CoA transferase | Acetyl-CoA + Butyrate (n-C4:0) -> Acetate + Butanoyl-CoA | cytoplasm | 2.8.3.8 | G_CUI34534__46__1 and G_CUI34504__46__1 | -
Acetyl-CoA:hexanoate-CoA transferase | Acetyl-CoA + Hexanoate (n-C6:0) -> Acetate + Hexanoyl-CoA (n-C6:0CoA) | cytoplasm | 2.8.3.8 | G_CUI34534__46__1 and G_CUI34504__46__1 | -
D-xylonate dehydratase | D-Xylonate <-> H2O + 2-dehydro-3-deoxy-D-arabinonate | cytoplasm | - | G_CUJ55341__46__1 | -
1-O-Methyl-Beta-D-glucuronidase | 1-O-methyl-Beta-D-glucuronate + H2O -> D-Glucuronate + Methanol | cytoplasm | - | - | -
Glucuronate isomerase (D-glucuronate) | D-Glucuronate <-> D-Fructuronate | cytoplasm | 5.3.1.12 | - | -
Mannonate oxidoreductase | NAD+ + D-Mannonate <-> H+ + D-Fructuronate + NADH | cytoplasm | 1.1.1.57 | G_CUJ67068__46__1 or G_CUI86485__46__1 | -
Myo-Inositol:oxygen oxidoreductase | O2 + Myo-Inositol <-> H+ + D-Glucuronate + H2O | cytoplasm | 1.13.99.1 | - | -
Glycerol-2-phosphate phosphatase | Glycerol 2-phosphate + H2O -> Phosphate + Glycerol | cytoplasm | 3.1.3.19 | G_CUJ71601__46__1 | -
7-?-hydroxysteroid dehydrogenase | NAD+ + Cholate c -> H+ + 3?,12?-dihydroxy-7-oxo-5?-cholan-24-oate + NADH | cytoplasm | - | G_CUJ31217__46__1 | -
Phenylhydantoinase | Phenylhydantoin + H2O -> Phenylureidoacetic acid | cytoplasm | - | G_CUI90349__46__1 | -
Hydroxyphenylacetyl-CoA thioesterase | 3,4-dihydroxyphenylacetyl-CoA + H2O -> H+ + 3-4-Dihydroxyphenylacetate + CoA | cytoplasm | - | G_CUI30391__46__1 | -
Chito-oligosaccharide mono-deacetylase | Diacetylchitobiose-6-phosphate + H2O -> Acetate + N-monoacetylchitobiose 6'-phosphate | cytoplasm | - | G_CUI33289__46__1 or G_CUJ36929__46__1 | -
NADPH-dependent curcumin reductase | H+ + Curcumin + NADPH -> NADP+ + Dihydrocurcumin | cytoplasm | - | G_CUI73712__46__1 | -
NADPH-dependent dihydrocurcumin reductase | H+ + NADPH + Dihydrocurcumin -> NADP+ + Tetrahydrocurcumin | cytoplasm | - | G_CUI73712__46__1 | -
3-sulfolactaldehyde reductase | Sulpholactaldehyde + H+ + NADH -> NAD+ + 2,3-Dihydroxypropane-1-sulfonate | cytoplasm | - | G_CUI75282__46__1 | -
L-rhamnonate dehydratase | L-rhamnonate <-> 2-dehydro-3-deoxy-L-rhamnonate + H2O | cytoplasm | - | G_CUJ64270__46__1 | -
3-Hydroxypropanal Dehydrogenase | NAD+ + 3-Hydroxypropanal + H2O -> 2 H+ + NADH + 3-Hydroxypropanoate | cytoplasm | - | G_CUJ21021__46__1 | -
3-Methylbutanoyl-CoA:(acceptor) 2,3-oxidoreductase | FAD + Isovaleryl-CoA -> FADH2 + 3-Methylbut-2-enoyl-CoA | cytoplasm | 1.3.8.4, 1.3.8.7, 1.3.99.10 | G_CUJ52891__46__1 | -
2-hydroxy-6-ketononotrienedioate hydrolase | H2O + 2-hydroxy-6-ketononatrienedioate -> H+ + Fumarate + 2-Oxopent-4-enoate | cytoplasm | 3.7.1.14 | - | -
2-hydroxyethyldisulfide reductase | 2 Reduced glutathione + 2-hydroxyethyldisulfide -> 2 Mercaptoethanol + Oxidized glutathione | cytoplasm | - | G_CUI74593__46__1 | -
?-D-ribose 1-methylphosphonate 5-triphosphate synthase | Methylphosphonic acid + ATP -> ?-D-ribose-1-methylphosphonate-5-triphosphate + Adenine | cytoplasm | - | G_CUJ44544__46__1 | -
RPnTP hydrolase | ?-D-ribose-1-methylphosphonate-5-triphosphate + H2O -> H+ + ?-D-ribose-1-methylphosphonate 5-phosphate + Diphosphate | cytoplasm | - | G_CUJ44484__46__1 | -
Carbon-phosphorous lyase | ?-D-ribose-1-methylphosphonate 5-phosphate -> 5-phospho-?-D-ribose 1,2-cyclic phosphate + Methane | cytoplasm | - | G_CUJ44530__46__1 | -
3-phosphohydroxypyruvate phosphatase | H2O + 3-Phosphohydroxypyruvate -> Phosphate + Hydroxypyruvate | cytoplasm | - | G_CUI30697__46__1 | -
Hydroxypyruvate reductase (NADPH) | H+ + Hydroxypyruvate + NADPH -> NADP+ + (R)-Glycerate | cytoplasm | 1.1.1.79, 1.1.1.81 | G_CUJ54453__46__1 or G_CUJ59635__46__1 or G_CUJ61142__46__1 or G_CUJ61464__46__1 or G_CUJ55535__46__1 or G_CUJ24315__46__1 or G_CUI67639__46__1 or G_CUI97465__46__1 or G_CUJ05800__46__1 or G_CUJ07251__46__1 | -
Hydroxypyruvate reductase (NADH) | H+ + Hydroxypyruvate + NADH -> NAD+ + (R)-Glycerate | cytoplasm | 1.1.1.26, 1.1.1.29, 1.1.1.81 | G_CUJ54453__46__1 or G_CUJ59635__46__1 or G_CUJ61142__46__1 or G_CUJ61464__46__1 or G_CUJ55535__46__1 or G_CUJ24315__46__1 or G_CUI67639__46__1 or G_CUI97465__46__1 or G_CUJ05800__46__1 or G_CUJ07251__46__1 | -
Hydroxypyruvate isomerase | Hydroxypyruvate <-> 2-Hydroxy-3-oxopropanoate | cytoplasm | 5.3.1.22 | G_CUJ32728__46__1 or G_CUJ32728__46__1 | -
2-hydroxycyclohepta-1,4,6-triene-1-carboxyl-CoA thioesterase | 2-hydroxycyclohepta-1,4,6-triene-1-carboxyl-CoA + H2O -> 2-hydroxycyclohepta-1,4,6-triene-1-carboxylate + CoA | cytoplasm | - | G_CUI33990__46__1 | -
3-hydroxycinnamate hydroxylase | H+ + O2 + 3-hydroxycinnamic acid + NADH -> 2,3-dihydroxicinnamic acid + NAD+ + H2O | cytoplasm | 1.14.13.127 | G_CUI49948__46__1 | -
3-(3-hydroxy-phenyl)propionate hydroxylase | H+ + O2 + 3-(3-hydroxy-phenyl)propionate + NADH -> 3-(2,3-Dihydroxyphenyl)propanoate + NAD+ + H2O | cytoplasm | 1.14.13.127 | G_CUI49948__46__1 | -
1,3-propanediol dehydrogenase | H+ + 3-Hydroxypropanal + NADPH <-> 1,3-Propanediol + NADP+ | cytoplasm | - | G_CUJ73915__46__1 or G_CUJ09639__46__1 | -
Galactonate dehydratase | D-Galactonate -> H2O + 2-Dehydro-3-deoxy-D-galactonate | cytoplasm | 4.2.1.140, 4.2.1.6 | G_CUI92136__46__1 | -
2-dehydro-3-deoxygalactonokinase | ATP + 2-Dehydro-3-deoxy-D-galactonate -> H+ + ADP + 2-Dehydro-3-deoxy-D-galactonate 6-phosphate | cytoplasm | 2.7.1.58, 2.7.1.178 | G_CUI92080__46__1 | -
UDPglucose pyrophosphohydrolase | H2O + UDPglucose -> 2 H+ + D-Glucose 1-phosphate + UMP | periplasm | 3.6.1.8, 3.6.1.45, 3.6.1.9 | G_CUI76216__46__1 | -
2,5-diketo-D-gluconate reductase (NADH) | H+ + 2,5-diketo-D-gluconate + NADH -> NAD+ + 5-Dehydro-D-gluconate | cytoplasm | - | G_CUI97465__46__1 | -
Galactarate dehydratase | D-Galactarate -> 5-Dehydro-4-deoxy-D-glucarate + H2O | cytoplasm | 4.2.1.42 | G_CUI63499__46__1 | -
5-dehydro-4-deoxyglucarate aldolase | 5-Dehydro-4-deoxy-D-glucarate -> 2-Hydroxy-3-oxopropanoate + Pyruvate | cytoplasm | 4.1.2.20 | G_CUJ05642__46__1 | -
2,5-diketo-D-gluconate reductase (NADPH) | H+ + 2,5-diketo-D-gluconate + NADPH -> NADP+ + 5-Dehydro-D-gluconate | cytoplasm | 1.1.1.215 | G_CUI97465__46__1 | -
Galactitol-1-phosphate dehydrogenase | NAD+ + Galactitol 1-phosphate <-> H+ + D-Tagatose 6-phosphate + NADH | cytoplasm | 1.1.1.251 | G_CUJ66985__46__1 | -
Altronate hydrolase | D-Altronate -> 2-Dehydro-3-deoxy-D-gluconate + H2O | cytoplasm | 4.2.1.7 | G_CUI63499__46__1 | -
Phenylpropanoate Dioxygenase | H+ + O2 + Phenylpropanoate + NADH -> NAD+ + Cis-3-(3-carboxyethyl)-3,5-cyclohexadiene-1,2-diol | cytoplasm | 1.14.12.19 | G_CUI47480__46__1 and G_CUJ72862__46__1 and G_CUI65144__46__1 | -
2,3-dihydroxyphenylpropionate dehydrogenase | NAD+ + Cis-3-(3-carboxyethyl)-3,5-cyclohexadiene-1,2-diol -> H+ + 3-(2,3-Dihydroxyphenyl)propanoate + NADH | cytoplasm | 1.3.1.87 | G_CUJ31217__46__1 | -
Cinnamate dioxygenase | H+ + O2 + Trans-Cinnamate + NADH -> NAD+ + Cis-3-(3-carboxyethenyl)-3,5-cyclohexadiene-1,2-diol | cytoplasm | 1.14.12.19 | G_CUI47480__46__1 and G_CUJ72862__46__1 and G_CUI65144__46__1 | -
2,3-dihydroxycinnamate dehydrogenase | NAD+ + Cis-3-(3-carboxyethenyl)-3,5-cyclohexadiene-1,2-diol -> H+ + 2,3-dihydroxicinnamic acid + NADH | cytoplasm | 1.3.1.87 | G_CUJ31217__46__1 | -
2 deoxyglucose 6 phosphatase | 2 Deoxy D glucose 6 phosphate + H2O -> Phosphate + 2 Deoxy D glucose | cytoplasm | 3.1.3.68 | G_CUI56523__46__1 | -
Erythrose-4-phosphate phosphatase | D-Erythrose 4-phosphate + H2O -> Phosphate + D-erythrose | cytoplasm | - | G_CUI56523__46__1 | -
Ribulose-5-Phosphate Phosphatase | D-Ribulose 5-phosphate + H2O -> D-Ribulose + Phosphate | cytoplasm | - | G_CUI56523__46__1 | -
D-fructose 1-phosphate phosphatase | D-Fructose 1-phosphate + H2O -> D-Fructose + Phosphate | cytoplasm | - | G_CUI56523__46__1 | -
Propane-1,2-diol:NADP+ 1-oxidoreductase | H+ + NADPH + D-Lactaldehyde -> (R)-Propane-1,2-diol + NADP+ | cytoplasm | 1.1.1 | G_CUJ15133__46__1 | -
Gamma-glutamyl-gamma-aminobutyric acid hydrolase | Gamma-glutamyl-gamma aminobutyric acid + H2O -> L-Glutamate + 4-Aminobutanoate | cytoplasm | 3.5.1.94 | - | -
Gamma glutamyl putrescine synthase | ATP + L-Glutamate + Putrescine -> H+ + ADP + Phosphate + Gamma-glutamyl-putrescine | cytoplasm | 6.3.1.11 | G_CUJ48424__46__1 | -
Gamma glutamyl putrescine oxidase | O2 + Gamma-glutamyl-putrescine + H2O -> Ammonium + Hydrogen peroxide + Gamma-glutamyl-gamma-butyraldehyde | cytoplasm | - | G_CUJ64145__46__1 | -
Gamma-glutamyl-gamma aminobutyric acid dehydrogenase | NADP+ + H2O + Gamma-glutamyl-gamma-butyraldehyde <-> Gamma-glutamyl-gamma aminobutyric acid + 2 H+ + NADPH | cytoplasm | 1.2.1.- | G_CUJ64221__46__1 or G_CUJ59402__46__1 or G_CUJ59402__46__1 or G_CUJ59402__46__1 or G_CUI30441__46__1 or G_CUJ21021__46__1 or G_CUI91832__46__1 or G_CUJ48445__46__1 | -